29382.24 (emmamglass/PATHGENN): Fructose and mannose metabolism
Organism: Staphylococcus cohnii
12 reactions and 21 genes.
The model file names no subsystems; reactions are grouped by the subsystem or pathway that their identifiers have in BiGG, VMH, KEGG or MetaCyc, so a group may be only a fragment of its pathway.
The model names genes by KEGG entries, such as marf:CJ739_2575. These are probably homologs, not this organism's own genes.

reaction | equation | compartment | EC | gene rule | PMID
rxn15088_c: beta-D-Fructan fructohydrolase | Levan + H2O <-> D-Fructose | cytosol | 3.2.1.80 | marf:CJ739_2575 | -
rxn06348_c: Protein-N(pai)-phosphohistidine:sugar N(pai)-phosphotransferase | D-Fructose + Protein N-pros-phosphohistidine <-> D-fructose-1-phosphate + Protein histidine | cytosol | 2.7.1.69 | scoh:BZ166_05880 or snl:BJD96_11360 | -
rxn38459_c: D-Fructose 1-phosphate D-glyceraldehyde-3-phosphate-lyase | D-fructose-1-phosphate <-> D-Glyceraldehyde + Glycerone-phosphate | cytosol | 4.1.2.13 | scoh:BZ166_08280 or scoh:BZ166_05625 | -
rxn30019_c: Fructose-1-Phosphate Kinase | ATP + D-fructose-1-phosphate <-> ADP + H+ + D-fructose-1,6-bisphosphate | cytosol | 2.7.1.56 | snl:BJD96_11365 | -
rxn06224_c: Protein-N(pai)-phosphohistidine:sugar N(pai)-phosphotransferase | D-Mannitol + Protein N-pros-phosphohistidine <-> 1-O-phosphonato-D-mannitol + Protein histidine | cytosol | 2.7.1.69 | scoh:BZ166_08115 or dat:HRM2_08670 or scoh:BZ166_08105 | -
rxn15351_c: Protein-N(pai)-phosphohistidine:sugar N(pai)-phosphotransferase | beta-D-Mannose + Protein N-pros-phosphohistidine <-> D-mannose-6-phosphate + Protein histidine | cytosol | 2.7.1.69 | lzh:D1B17_12095 | -
rxn32684_c: D-mannose-6-phosphate aldose-ketose-isomerase | D-mannose-6-phosphate <-> 6-O-phosphonato-beta-D-fructofuranose | cytosol | 5.3.1.8 | scoh:BZ166_05885 or snl:BJD96_04070 | -
rxn15354_c: D-Mannitol-1-Phosphate:Nad+ 5-Oxidoreductase | D-mannitol-1-phosphate + NAD <-> NADH + H+ + 6-O-phosphonato-beta-D-fructofuranose | cytosol | 1.1.1.140 | scoh:BZ166_08100 | -
rxn32658_c: ATP:D-fructose 6-phosphotransferase | ATP + D-Fructose <-> ADP + H+ + 6-O-phosphonato-beta-D-fructofuranose | cytosol | 2.7.1.1, 2.7.1.4 | scoh:BZ166_08685 | -
rxn00634_c: D-Glucitol:NAD+ 2-oxidoreductase | Sorbitol + NAD <-> NADH + H+ + D-Fructose | cytosol | 1.1.1.124, 1.1.1.138, 1.1.1.14 | scoh:BZ166_06400 or ypa:YPA_1997 | -
rxn08113_c: D-Allose-6-Phosphate Aldose-Ketose-Isomerase | D-Allose 6-phosphate <-> Allulose 6-phosphate | cytosol | 5.3.1.- | pcay:FRD00_24375 or tmt:Tmath_0186 or scoh:BZ166_07070 | -
rxn33633_c: Mannose-1-Phosphate Guanylyltransferase | D-Mannose1-phosphate + GTP -> PPi + GDP-mannose | cytosol | 2.7.7.13 | ded:DHBDCA_p1075 or ful:C4N20_04100 | -